2702.525 (emmamglass/bacterialvaginosis_interactions): Exchange and demand reactions
Organism: Gardnerella vaginalis
73 reactions.

Boundary reactions, cytosol, leaves the system: Biomass.
Boundary reactions, extracellular, both ways: Dethiobiotin; Quinolinate; Mg; FADH2; Tetradecenoyl-CoA; Farnesylfarnesylgeraniol; fe3; Celloheptaose; Catechol; 3MOP; Sulfate; L-Prolinylglycine; Citrate; Acetyl-ACP; TPP; L-ala-L-leu; Supraene; Ala-Ala; hexadecanoyl-acp; Co3+; Sphinganine 1-phosphate; Selenocysteine; Cl-; L-Malate; L-ala-L-his; dAMP; Na+; fructoselysine; K+; UDP-N-acetylglucosamine; Selenate; L-ala-L-gln; Glycerophosphoglycerol; L-met-L-ala; Mn2+; 3-Methyl-2-oxobutanoate; tetracosanoate; Malonyl-CoA; L-alanine-D-glutamate-meso-2,6-diaminoheptanedioate-D-alanine; Farnesyldiphosphate; Oxaloacetate; Tetrathionate; Selenite; Ca2+; 5-Methyltetrahydrofolate; H2O; methymenaquinol 7; H+; Sulfite; L-Alanine; L-Arginine; L-Asparagine; L-Aspartate; L-Cysteine; L-Glutamine; L-Glutamate; Glycine; L-Histidine; L-Isoleucine; L-Leucine; L-Lysine; L-Methionine; L-Phenylalanine; L-Proline; L-Serine; L-Threonine; L-Tryptophan; L-Tyrosine; L-Valine; D-Glucose; Co2+; Fe2+.